Exchange/demand reaction in Lactobacillus johnsonii NCC 533
Subsystem of AGORA 1.03 Lactobacillus johnsonii NCC 533, a genome-scale metabolic model of Lactobacillus johnsonii NCC 533. It holds 144 reactions and 110 genes.

1. Demand for ATP, Cytosolic (DM_atp_c_)
   ATP + Water → ADP + proton + hydrogenphosphate  (cytosol)

2. DNA replication (dreplication)
   → DNA replication  (cytosol)
   Genes: 257314.11.peg.6 and 257314.11.peg.5 and 257314.11.peg.1196 and 257314.11.peg.1489 and 257314.11.peg.871 and 257314.11.peg.947 and 257314.11.peg.1353 and 257314.11.peg.8 and 257314.11.peg.954 and 257314.11.peg.457 and 257314.11.peg.953 and 257314.11.peg.1046 and 257314.11.peg.977 and 257314.11.peg.1 and 257314.11.peg.451 and (257314.11.peg.923 or 257314.11.peg.1563) and 257314.11.peg.2 and 257314.11.peg.1374 and 257314.11.peg.961 and 257314.11.peg.1562 and 257314.11.peg.1047

3. Protein biosynthesis (pbiosynthesis)
   → Protein biosynthesis  (cytosol)
   Genes: 257314.11.peg.300 and 257314.11.peg.376 and 257314.11.peg.377 and 257314.11.peg.372 and 257314.11.peg.362 and 257314.11.peg.9 and 257314.11.peg.424 and 257314.11.peg.374 and 257314.11.peg.364 and 257314.11.peg.363 and 257314.11.peg.281 and 257314.11.peg.1075 and 257314.11.peg.1488 and 257314.11.peg.211 and 257314.11.peg.1466 and 257314.11.peg.1389 and 257314.11.peg.357 and 257314.11.peg.368 and 257314.11.peg.538 and 257314.11.peg.1332 and 257314.11.peg.1204 and 257314.11.peg.384 and 257314.11.peg.1467 and 257314.11.peg.1559 and 257314.11.peg.188 and 257314.11.peg.294 and 257314.11.peg.379 and 257314.11.peg.1373 and 257314.11.peg.1215 and 257314.11.peg.391 and 257314.11.peg.365 and 257314.11.peg.1898 and 257314.11.peg.392 and 257314.11.peg.442 and 257314.11.peg.1366 and 257314.11.peg.1483 and 257314.11.peg.1482 and 257314.11.peg.944 and 257314.11.peg.1630 and 257314.11.peg.383 and 257314.11.peg.361 and 257314.11.peg.1198 and 257314.11.peg.7 and 257314.11.peg.369 and 257314.11.peg.370 and 257314.11.peg.847 and 257314.11.peg.356 and 257314.11.peg.215 and 257314.11.peg.366 and 257314.11.peg.371 and 257314.11.peg.375 and 257314.11.peg.1558 and 257314.11.peg.378 and 257314.11.peg.1216 and 257314.11.peg.502 and 257314.11.peg.423 and 257314.11.peg.824 and 257314.11.peg.1560 and 257314.11.peg.438 and (257314.11.peg.179 or 257314.11.peg.373) and 257314.11.peg.873 and 257314.11.peg.360 and 257314.11.peg.367 and 257314.11.peg.872 and 257314.11.peg.1197 and 257314.11.peg.817 and 257314.11.peg.12 and 257314.11.peg.443 and 257314.11.peg.544 and 257314.11.peg.359 and 257314.11.peg.1345 and (257314.11.peg.434 or 257314.11.peg.1461) and 257314.11.peg.1348 and 257314.11.peg.386 and 257314.11.peg.1388

4. RNA transcription (rtranscription)
   → RNA transcription  (cytosol)
   Genes: 257314.11.peg.969 and 257314.11.peg.1195 and 257314.11.peg.1897 and 257314.11.peg.70 and 257314.11.peg.385 and 257314.11.peg.1346 and 257314.11.peg.69 and 257314.11.peg.354 and 257314.11.peg.1354 and 257314.11.peg.353 and 257314.11.peg.1322

Boundary reactions, cytosol, leaves the system: 2-(Hydroxymethyl)phenol; 4-Hydroxy-benzyl alcohol; 5-deoxyribose; 5-Methylthio-D-ribose; glycolaldehyde; Hydroquinone; cardiolipin (tetraoctadecanoyl, n-C18:0); cardiolipin (14-methyl-hexadecanoyl, anteiso-C17); cardiolipin (15-methyl-hexadecanoyl, iso-C17); 5-Deoxyadenosine.

Boundary reactions, cytosol, both ways: 4,5-dihydroxy-2,3-pentanedione; Produced biomass; Peptidoglycan polymer (n-1 subunits); Reduced glutathione; Menaquinone 7.

Boundary reactions, extracellular space, both ways: 1,2-Diacyl-sn-glycerol (dioctadecanoyl, n-C18:0); chenodeoxycholate; acetate; acetaldehyde; N-acetyl-D-glucosamine; S-Adenosyl-L-homocysteine; D-alanine; L-alanine; L-alanyl-L-aspartate; L-alanyl-L-glutamine; L-alanyl-L-glutamate; L-alanylglycine; L-alanyl-L-histidine; L-alanyl-L-leucine; L-alanyl-L-threonine; Arbutin; L-argininium(1+); L-asparagine; L-aspartate(1-); calcium(2+); Cadmium; cellobiose; L-cysteinylglycine; Cholate; Chloride; carbon dioxide; Co2+; Cu2+; L-cysteine; Dextrin; glycochenodeoxycholate; 2-deoxy-D-ribose; ethanol; Fe2+; Fe3+; Folate; Formate; D-Fructose; D-Galactose; galactitol; D-Glucosamine; glycocholate; D-glucose; L-glutamine; L-glutamate(1-); Glycine; Glycyl-L-asparagine; Glycyl-L-aspartate; glycine betaine; Glycerol; Glycerol 3-phosphate; Gly-Cys; Glycyl-L-glutamine; Glycyl-L-glutamate; Glycylleucine; Glycyl-L-methionine; Glycylphenylalanine; Glycylproline; Glycyl-L-tyrosine; Guanine; proton; Hydrogen; Water; Hg2+; L-histidine; Hypoxanthine; L-isoleucine; potassium; (R)-lactate; (S)-lactate; L-leucine; L-lysinium(1+); Maltose; Maltohexaose; maltotriose; D-Mannose; mannotriose (beta-1,4); D-Methionine; L-methionine; L-methionyl-L-alanine; L-methionine-R-sulfoxide; L-Methionine Sulfoxide; magnesium; Mn2+; D-Mannitol; Menaquinone 7; Nicotinate; Ammonium; O2; octadecanoate (n-C18:0); Ornithine; Lead; L-phenylalanine; hydrogenphosphate; (R)-Pantothenate; L-proline; Putrescine; Pyridoxal; Pyridoxine; Ubiquinone-8; D-ribose; Riboflavin; Salicin; D-glucitol; D-serine; L-serine; Siroheme; sulfate; Spermidine; Stachyose; Succinate; Sucrose; Taurine; taurocholate; taurochenodeoxycholate; Thiamin; L-threonine; Trehalose; L-tryptophan; L-tyrosine; uracil; Urea; L-valine; Xanthine; Zinc.